A KEGG organism pathway
Organism: Crossiella sp. CA-258035 (Prokaryotes > Bacteria > Actinomycetota > Crossiella) (part 6 of 10)
Derived from the reference map by orthology, which does not show that the pathway is active here.

Further reactions:
- 3-Hydroxypropionyl-CoA <=> Propenoyl-CoA. 3-Hydroxypropionyl-CoA <=> Propenoyl-CoA + H2O (R03045, EC 4.2.1.17). Catalysed by enoyl-CoA hydratase: N8J89_30830, N8J89_34715, N8J89_38775; 3-hydroxyacyl-CoA dehydrogenase / enoyl-CoA hydratase / 3-hydroxybutyryl-CoA epimerase: N8J89_36570.
- Malonyl-CoA <=> 3,5,7,9,11,13,15-Heptaoxo-hexadecanoyl-[acp]. 8 Malonyl-CoA + Acyl-carrier protein <=> 3,5,7,9,11,13,15-Heptaoxo-hexadecanoyl-[acp] + 8 CO2 + 8 CoA (R09258, EC 2.3.1.-). Catalysed by minimal PKS ketosynthase (KS/KS alpha): N8J89_20275; minimal PKS chain-length factor (CLF/KS beta): N8J89_20280; minimal PKS acyl carrier protein: N8J89_20285.
- 3,5,7,9,11,13,15-Heptaoxo-hexadecanoyl-[acp] <=> 7,9,12-Octaketide intermediate 1 (R09259). Catalysed by minimal PKS ketosynthase (KS/KS alpha): N8J89_20275; minimal PKS chain-length factor (CLF/KS beta): N8J89_20280; minimal PKS acyl carrier protein: N8J89_20285.
- Malonamoyl-[acyl-carrier protein] + Malonyl-CoA <=> 18-Carbamoyl-3,5,7,9,11,13,15,17-octaoxooctadecanoyl-[acp]. Malonamoyl-[acyl-carrier protein] + 8 Malonyl-CoA <=> 18-Carbamoyl-3,5,7,9,11,13,15,17-octaoxooctadecanoyl-[acp] + 8 CO2 + 8 CoA (R11516, EC 2.3.1.260). Catalysed by minimal PKS ketosynthase (KS/KS alpha): N8J89_20275; minimal PKS chain-length factor (CLF/KS beta): N8J89_20280; minimal PKS acyl carrier protein: N8J89_20285.
- Nonaketamide monocyclic intermediate <=> Nonaketamide tricyclic intermediate (R09188). Catalysed by cyclase: N8J89_20415.
- Malonyl-CoA <=> 3,5,7,9,11,13,15,17,19-Nonaoxo-eicosanoyl-[acp]. 10 Malonyl-CoA + Acyl-carrier protein <=> 3,5,7,9,11,13,15,17,19-Nonaoxo-eicosanoyl-[acp] + 10 CO2 + 10 CoA (R06643, EC 2.3.1.235, 2.3.1.-). Catalysed by minimal PKS ketosynthase (KS/KS alpha): N8J89_20275; minimal PKS chain-length factor (CLF/KS beta): N8J89_20280; minimal PKS acyl carrier protein: N8J89_20285.
- 7,9,12-Decaketide intermediate 3 <=> Deoxynogalonate (R09325). Catalysed by cyclase: N8J89_20415.
- 3,5,7,9,11,13,15,17,19-Nonaoxo-eicosanoyl-[acp] <=> 7,12-Decaketide intermediate 1. 3,5,7,9,11,13,15,17,19-Nonaoxo-eicosanoyl-[acp] <=> 7,12-Decaketide intermediate 1 + H2O (R09268, EC 4.2.1.-). Catalysed by C7-C12 aromatase (ARO/CYC): N8J89_20335.
- 7,12-Decaketide intermediate 1 <=> Decaketide tricyclic intermediate (R09350). Catalysed by cyclase: N8J89_20415.
- Long-chain trans-2-enoyl-[acyl-carrier protein] => Long-chain acyl-[acyl-carrier protein]. Long-chain acyl-[acyl-carrier protein] + NAD+ <=> Long-chain trans-2-enoyl-[acyl-carrier protein] + NADH + H+ (R13261, EC 1.3.1.118). Catalysed by meromycolic acid enoyl-[acyl-carrier protein] reductase: fabI (N8J89_13975), fabI (N8J89_30555), fabI (N8J89_31235).
- Very-long-chain trans-2-enoyl-[acyl-carrier protein] => Very-long-chain acyl-[acyl-carrier protein]. Very-long-chain acyl-[acyl-carrier protein] + NAD+ <=> Very-long-chain trans-2-enoyl-[acyl-carrier protein] + NADH + H+ (R13265, EC 1.3.1.118). Catalysed by meromycolic acid enoyl-[acyl-carrier protein] reductase: fabI.
- Ultra-long-chain mono-unsaturated trans-2-enoyl-[acyl-carrier protein] <=> Ultra-long-chain mono-unsaturated acyl-[acyl-carrier protein]. Ultra-long-chain mono-unsaturated acyl-[acyl-carrier protein] + NAD+ <=> Ultra-long-chain mono-unsaturated trans-2-enoyl-[acyl-carrier protein] + NADH + H+ (R13269, EC 1.3.1.118). Catalysed by meromycolic acid enoyl-[acyl-carrier protein] reductase: fabI.
- Ultra-long-chain di-unsaturated trans-2-enoyl-[acyl-carrier protein] <=> Ultra-long-chain di-unsaturated acyl-[acyl-carrier protein]. Ultra-long-chain di-unsaturated acyl-[acyl-carrier protein] + NAD+ <=> Ultra-long-chain di-unsaturated trans-2-enoyl-[acyl-carrier protein] + NADH + H+ (R13273, EC 1.3.1.118). Catalysed by meromycolic acid enoyl-[acyl-carrier protein] reductase: fabI.
- 2-Hydroxymuconate semialdehyde <=> 2-Hydroxymuconate. 2-Hydroxymuconate semialdehyde + NAD+ + H2O <=> 2-Hydroxymuconate + NADH + H+ (R02762, EC 1.2.1.85). Catalysed by aminomuconate-semialdehyde/2-hydroxymuconate-6-semialdehyde dehydrogenase: N8J89_10330.
- 2-Hydroxy-5-methyl-cis,cis-muconic semialdehyde <=> 2-Hydroxy-5-methyl-cis,cis-muconate. 2-Hydroxy-5-methyl-cis,cis-muconic semialdehyde + NAD+ + H2O <=> 2-Hydroxy-5-methyl-cis,cis-muconate + NADH + H+ (R05353, EC 1.2.1.85). Catalysed by aminomuconate-semialdehyde/2-hydroxymuconate-6-semialdehyde dehydrogenase: N8J89_10330.
- 3-Oxo-OPC8-CoA <=> OPC6-CoA. OPC6-CoA + Acetyl-CoA <=> CoA + 3-Oxo-OPC8-CoA (R07891, EC 2.3.1.16). Catalysed by acetyl-CoA acyltransferase: N8J89_13145, N8J89_29315, N8J89_10815.
- 3-Oxo-OPC6-CoA <=> OPC4-CoA. OPC4-CoA + Acetyl-CoA <=> CoA + 3-Oxo-OPC6-CoA (R07895, EC 2.3.1.16). Catalysed by acetyl-CoA acyltransferase: N8J89_13145, N8J89_29315, N8J89_10815.
- 3-Oxo-OPC4-CoA <=> (+)-7-Isojasmonic acid CoA. (+)-7-Isojasmonic acid CoA + Acetyl-CoA <=> CoA + 3-Oxo-OPC4-CoA (R07899, EC 2.3.1.16). Catalysed by acetyl-CoA acyltransferase: N8J89_13145, N8J89_29315, N8J89_10815.
- Pyruvate <=> Oxaloacetate. ATP + Pyruvate + HCO3- <=> ADP + Orthophosphate + Oxaloacetate (R00344, EC 6.4.1.1). Catalysed by pyruvate carboxylase: N8J89_34140.
- (2S)-Ethylmalonyl-CoA <=> (2R)-Ethylmalonyl-CoA (R09979, EC 5.1.99.1). Catalysed by methylmalonyl-CoA/ethylmalonyl-CoA epimerase: mce.
- (2R)-Ethylmalonyl-CoA <=> (2S)-Methylsuccinyl-CoA (R09292, EC 5.4.99.63). Catalysed by ethylmalonyl-CoA mutase: N8J89_35150.
- 2-Oxoglutarate <=> L-Glutamate. L-Glutamate + NADP+ + H2O <=> 2-Oxoglutarate + Ammonia + NADPH + H+ (R00248, EC 1.4.1.13, 1.4.1.3). Catalysed by glutamate dehydrogenase (NAD(P)+): N8J89_22330, N8J89_27020, N8J89_31270; glutamate synthase (NADPH) large chain: gltB (N8J89_32375); glutamate synthase (NADPH) small chain: N8J89_32370.
- D-Erythrose 4-phosphate + Glycerone phosphate <=> Sedoheptulose 1,7-bisphosphate. Sedoheptulose 1,7-bisphosphate <=> Glycerone phosphate + D-Erythrose 4-phosphate (R01829, EC 4.1.2.13). Catalysed by fructose-bisphosphate aldolase, class II: N8J89_14610, fbaA.
- Cobalt-sirohydrochlorin <=> Cobalt-factor III. Cobalt-sirohydrochlorin + S-Adenosyl-L-methionine <=> Cobalt-factor III + S-Adenosyl-L-homocysteine (R05808, EC 2.1.1.151). Catalysed by precorrin-2 C20-methyltransferase / precorrin-3B C17-methyltransferase: N8J89_31460.
- Cobalt-precorrin 4 <=> Cobalt-precorrin 5A. Cobalt-precorrin 4 + S-Adenosyl-L-methionine <=> Cobalt-precorrin 5A + S-Adenosyl-L-homocysteine (R05810, EC 2.1.1.271). Catalysed by precorrin-4/cobalt-precorrin-4 C11-methyltransferase: cobM, N8J89_33310.
- Cobalt-precorrin 6 <=> Cobalt-dihydro-precorrin 6. Cobalt-precorrin 6 + NADH + H+ <=> Cobalt-dihydro-precorrin 6 + NAD+ (R05812, EC 1.3.1.106). Catalysed by precorrin-6A/cobalt-precorrin-6A reductase: N8J89_31465.
- Cobalt-dihydro-precorrin 6 <=> Cobalt-precorrin 7. Cobalt-dihydro-precorrin 6 + S-Adenosyl-L-methionine <=> Cobalt-precorrin 7 + S-Adenosyl-L-homocysteine + CO2 (R07774, EC 2.1.1.196). Catalysed by precorrin-6B C5,15-methyltransferase / cobalt-precorrin-6B C5,C15-methyltransferase: cbiE.
- Cobalt-precorrin 7 <=> Cobalt-precorrin 8. Cobalt-precorrin 7 + S-Adenosyl-L-methionine <=> Cobalt-precorrin 8 + S-Adenosyl-L-homocysteine (R07775, EC 2.1.1.289). Catalysed by precorrin-6B C5,15-methyltransferase / cobalt-precorrin-6B C5,C15-methyltransferase: cbiE.
- Cobalt-precorrin 8 <=> Cobyrinate (R05814, EC 5.4.99.60). Catalysed by precorrin-8X/cobalt-precorrin-8 methylmutase: N8J89_31455.
- Cobyrinate <=> Cob(II)yrinate a,c diamide. Cobyrinate + 2 L-Glutamine + 2 ATP + 2 H2O <=> Cob(II)yrinate a,c diamide + 2 L-Glutamate + 2 ADP + 2 Orthophosphate (R05815, EC 6.3.5.11). Catalysed by cobyrinic acid a,c-diamide synthase: N8J89_33315.
- (5S,6S)-6-Amino-5-hydroxycyclohexa-1,3-diene-1-carboxylate <=> (1R,6S)-6-Amino-5-oxocyclohex-2-ene-1-carboxylate (R09707, EC 5.3.3.17). Catalysed by trans-2,3-dihydro-3-hydroxyanthranilate isomerase: N8J89_36640.
- Dolichyl phosphate D-mannose + [Protein]-L-serine <=> (Man)1 (Ser/Thr)1. Dolichyl phosphate D-mannose + [Protein]-L-serine <=> Dolichyl phosphate + G13027 (R07620, EC 2.4.1.109). Catalysed by dolichyl-phosphate-mannose-protein mannosyltransferase: N8J89_03525, N8J89_21295.
- Glutaryl-CoA <=> Crotonoyl-CoA. Glutaryl-CoA + Electron-transferring flavoprotein <=> Crotonoyl-CoA + Reduced electron-transferring flavoprotein + CO2 (R02488, EC 1.3.8.6). Catalysed by glutaryl-CoA dehydrogenase: N8J89_17325, N8J89_27060.
- L-Lysine <=> D-Lysine (R00460, EC 5.1.1.10). Catalysed by amino-acid racemase: N8J89_22155.
- L-2-Aminoadipate <=> 2-Oxoadipate. L-2-Aminoadipate + 2-Oxoglutarate <=> 2-Oxoadipate + L-Glutamate (R01939, EC 2.6.1.39). Catalysed by 2-aminoadipate transaminase: N8J89_41640.
- D-Glycerate <=> 2-Phospho-D-glycerate. D-Glycerate + ATP <=> 2-Phospho-D-glycerate + ADP (R08572, EC 2.7.1.165). Catalysed by glycerate 2-kinase: N8J89_00310, N8J89_09230.
- 6-Methylpretetramide <=> 4-Hydroxy-6-methylpretetramide. 6-Methylpretetramide + NADPH + Oxygen + H+ <=> 4-Hydroxy-6-methylpretetramide + NADP+ + H2O (R05463, EC 1.14.13.232). Catalysed by 6-methylpretetramide 4-monooxygenase: N8J89_20410.
- 4-Hydroxy-6-methylpretetramide <=> 4-Keto-anhydrotetracycline. 4-Hydroxy-6-methylpretetramide + NADPH + Oxygen + H+ <=> 4-Keto-anhydrotetracycline + NADP+ + H2O (R05462, EC 1.14.13.233). Catalysed by 6-methylpretetramide 4-monooxygenase / 4-hydroxy-6-methylpretetramide 12a-monooxygenase: N8J89_20350.
- 6-Methylpretetramide <=> 4-Keto-anhydrotetracycline. 6-Methylpretetramide + 2 NADPH + 2 H+ + 2 Oxygen <=> 4-Keto-anhydrotetracycline + 2 NADP+ + 2 H2O (R09190, EC 1.14.13.232, 1.14.13.233). Catalysed by 6-methylpretetramide 4-monooxygenase / 4-hydroxy-6-methylpretetramide 12a-monooxygenase: N8J89_20350.
- Anhydrotetracycline <=> 5a,11a-Dehydrotetracycline. Anhydrotetracycline + Oxygen + NADPH + H+ <=> 5a,11a-Dehydrotetracycline + NADP+ + H2O (R04060, EC 1.14.13.38). Catalysed by anhydrotetracycline 6-monooxygenase / 5a,11a-dehydrotetracycline 5-monooxygenase: N8J89_05295.
- 5a,11a-Dehydrotetracycline <=> 5a,11a-Dehydrooxytetracycline. 5a,11a-Dehydrotetracycline + NADPH + H+ + Oxygen <=> 5a,11a-Dehydrooxytetracycline + NADP+ + H2O (R09198, EC 1.14.13.234). Catalysed by anhydrotetracycline 6-monooxygenase / 5a,11a-dehydrotetracycline 5-monooxygenase: N8J89_05295.
- Malonyl-[acp] methyl ester <=> 3-Ketoglutaryl-[acp] methyl ester. Malonyl-[acp] methyl ester + Malonyl-[acyl-carrier protein] <=> 3-Ketoglutaryl-[acp] methyl ester + CO2 + Acyl-carrier protein (R10115, EC 2.3.1.179). Catalysed by 3-oxoacyl-[acyl-carrier-protein] synthase II: fabF, N8J89_08620, N8J89_19805, N8J89_29865, N8J89_38170.
- 3-Ketoglutaryl-[acp] methyl ester <=> 3-Hydroxyglutaryl-[acp] methyl ester. 3-Ketoglutaryl-[acp] methyl ester + NADPH + H+ <=> 3-Hydroxyglutaryl-[acp] methyl ester + NADP+ (R10116, EC 1.1.1.100). Catalysed by 3-oxoacyl-[acyl-carrier protein] reductase: N8J89_13080, N8J89_15405, N8J89_20345, N8J89_20405, N8J89_21940, N8J89_24545, N8J89_25845, N8J89_26735, N8J89_29215, fabG, N8J89_40740.
- Glutaryl-[acp] methyl ester <=> 3-Ketopimeloyl-[acp] methyl ester. Glutaryl-[acp] methyl ester + Malonyl-[acyl-carrier protein] <=> 3-Ketopimeloyl-[acp] methyl ester + CO2 + Acyl-carrier protein (R10119, EC 2.3.1.179). Catalysed by 3-oxoacyl-[acyl-carrier-protein] synthase II: fabF, N8J89_08620, N8J89_19805, N8J89_29865, N8J89_38170.
- 3-Ketopimeloyl-[acp] methyl ester <=> 3-Hydroxypimeloyl-[acp] methyl ester. 3-Ketopimeloyl-[acp] methyl ester + NADPH + H+ <=> 3-Hydroxypimeloyl-[acp] methyl ester + NADP+ (R10120, EC 1.1.1.100). Catalysed by 3-oxoacyl-[acyl-carrier protein] reductase: N8J89_13080, N8J89_15405, N8J89_20345, N8J89_20405, N8J89_21940, N8J89_24545, N8J89_25845, N8J89_26735, N8J89_29215, fabG, N8J89_40740.
- L-Proline <=> L-Prolyl-[pcp]. L-Proline + Peptidyl-carrier protein + ATP <=> L-Prolyl-[pcp] + AMP + Diphosphate (R06746, EC 6.2.1.53). Catalysed by L-proline---[L-prolyl-carrier protein] ligase: N8J89_24230.
- L-Prolyl-[pcp] <=> Pyrrole-2-carbonyl-[pcp]. L-Prolyl-[pcp] + 2 Electron-transferring flavoprotein <=> Pyrrole-2-carbonyl-[pcp] + 2 Reduced electron-transferring flavoprotein (R06747, EC 1.3.8.14). Catalysed by L-prolyl-PCP dehydrogenase: N8J89_24220.
- D-Ribulose 1-phosphate <=> Glycerone phosphate. D-Ribulose 1-phosphate <=> Glycerone phosphate + Glycolaldehyde (R12696, EC 4.1.2.17). Catalysed by L-fuculose-phosphate aldolase: N8J89_01190.
- 2-Methoxy-6-all-trans-polyprenyl-1,4-benzoquinol <=> 5-Methoxy-2-methyl-3-(all-trans-polyprenyl)benzene-1,4-diol. S-Adenosyl-L-methionine + 2-Methoxy-6-all-trans-polyprenyl-1,4-benzoquinol <=> S-Adenosyl-L-homocysteine + 5-Methoxy-2-methyl-3-(all-trans-polyprenyl)benzene-1,4-diol (R09737, EC 2.1.1.201). Catalysed by demethylmenaquinone methyltransferase / 2-methoxy-6-polyprenyl-1,4-benzoquinol methylase: N8J89_12985, N8J89_38890.
- UDP-glucose <=> UDP-glucuronate. UDP-glucose + H2O + 2 NAD+ <=> UDP-glucuronate + 2 NADH + 2 H+ (R00286, EC 1.1.1.22). Catalysed by UDPglucose 6-dehydrogenase: N8J89_00295, N8J89_22705.
- D-Xylulose <=> D-Xylulose 5-phosphate. ATP + D-Xylulose <=> ADP + D-Xylulose 5-phosphate (R01639, EC 2.7.1.17). Catalysed by xylulokinase: xylB (N8J89_04285), N8J89_25020.
- (Z)-But-2-ene-1,2,3-tricarboxylate <=> (2S,3R)-3-Hydroxybutane-1,2,3-tricarboxylate. (2S,3R)-3-Hydroxybutane-1,2,3-tricarboxylate <=> (Z)-But-2-ene-1,2,3-tricarboxylate + H2O (R04425, EC 4.2.1.99). Catalysed by aconitate hydratase A / 2-methylisocitrate dehydratase: acnA.
- L-Galactose <=> L-Galactono-1,4-lactone. L-Galactose + NAD+ <=> L-Galactono-1,4-lactone + NADH + H+ (R07675, EC 1.1.1.122). Catalysed by D-threo-aldose 1-dehydrogenase: N8J89_02260.
- Oxaloacetate <=> L-Aspartate. L-Aspartate + 2-Oxoglutarate <=> Oxaloacetate + L-Glutamate (R00355, EC 2.6.1.1). Catalysed by aspartate aminotransferase: N8J89_04610, N8J89_38660.
- Anthraniloyl-CoA <=> 2-Methylquinolin-4-ol. Anthraniloyl-CoA + 2 Malonyl-CoA <=> 2-Methylquinolin-4-ol + 3 CO2 + 3 CoA (R12049, EC 2.3.1.-). Catalysed by acyl carrier protein: N8J89_02960, N8J89_06040, N8J89_08625, N8J89_19810, N8J89_23000, N8J89_28320, N8J89_31250, N8J89_38165.
- Indoleglycerol phosphate <=> Indole. Indoleglycerol phosphate <=> Indole + D-Glyceraldehyde 3-phosphate (R02340, EC 4.2.1.20). Catalysed by tryptophan synthase alpha chain: trpA; tryptophan synthase beta chain: trpB.
- Protomycinolide IV <=> Mycinamicin VIII. dTDP-D-desosamine + Protomycinolide IV <=> Mycinamicin VIII + dTDP (R10876, EC 2.4.1.-). Catalysed by protomycinolide IV desosaminyltransferase: N8J89_11375, N8J89_26385.
- Acetate <=> Acetyl phosphate. ATP + Acetate <=> ADP + Acetyl phosphate (R00315, EC 2.7.2.1). Catalysed by acetate kinase: N8J89_22730.
- Acetate <=> Acetyl-CoA. ATP + Acetate + CoA <=> AMP + Diphosphate + Acetyl-CoA (R00235, EC 6.2.1.1). Catalysed by acetyl-CoA synthetase: acs (N8J89_01440).
- L-Gulonate <=> L-Gulono-1,4-lactone. L-Gulono-1,4-lactone + H2O <=> L-Gulonate (R02933, EC 3.1.1.17). Catalysed by gluconolactonase: N8J89_28100.
- 2-Aminomuconate semialdehyde <=> 2-Aminomuconate. 2-Aminomuconate semialdehyde + NAD+ + H2O <=> 2-Aminomuconate + H+ + NADH (R03889, EC 1.2.1.32). Catalysed by aminomuconate-semialdehyde/2-hydroxymuconate-6-semialdehyde dehydrogenase: N8J89_10330.
- 5,10-Methylenetetrahydrofolate <=> 5-Methyltetrahydrofolate. 5-Methyltetrahydrofolate + NAD+ <=> 5,10-Methylenetetrahydrofolate + NADH + H+ (R07168, EC 1.5.1.54). Catalysed by methylenetetrahydrofolate reductase (NADH): N8J89_09540.
- 2-Oxo-3-hydroxy-4-phosphobutanoate <=> O-Phospho-4-hydroxy-L-threonine. O-Phospho-4-hydroxy-L-threonine + 2-Oxoglutarate <=> 2-Oxo-3-hydroxy-4-phosphobutanoate + L-Glutamate (R05085, EC 2.6.1.52). Catalysed by phosphoserine aminotransferase: serC.
- Pyridoxine phosphate <=> Pyridoxal phosphate. Pyridoxine phosphate + Oxygen <=> Hydrogen peroxide + Pyridoxal phosphate (R00278, EC 1.4.3.5). Catalysed by pyridoxamine 5'-phosphate oxidase: pdxH (N8J89_02850).
- L-4-Hydroxyphenylglycine + L-Arginine + L-Serine <=> Nocardicin G. 5 ATP + 3 L-4-Hydroxyphenylglycine + L-Arginine + L-Serine + H2O <=> 5 AMP + 5 Diphosphate + Nocardicin G + L-4-Hydroxyphenylglycyl-L-arginine (R10880). Catalysed by MbtH protein: N8J89_11480, N8J89_12125, N8J89_15300, N8J89_16830.
- Nocardicin C <=> Nocardicin A. Nocardicin C + 4 Reduced ferredoxin + 4 H+ + 2 Oxygen <=> Nocardicin A + 4 Oxidized ferredoxin + 3 H2O (R10882, EC 1.14.15.43). Catalysed by nocardicin C N-oxygenase: N8J89_07200.
- 2-Dehydro-3-deoxy-D-gluconate <=> 2-Dehydro-3-deoxy-6-phospho-D-gluconate. ATP + 2-Dehydro-3-deoxy-D-gluconate <=> ADP + 2-Dehydro-3-deoxy-6-phospho-D-gluconate (R01541, EC 2.7.1.45). Catalysed by 2-dehydro-3-deoxygluconokinase: N8J89_11825.
- O-Phospho-L-serine <=> N-[(2S)-2-Amino-2-carboxyethyl]-L-glutamate. O-Phospho-L-serine + L-Glutamate <=> N-[(2S)-2-Amino-2-carboxyethyl]-L-glutamate + Orthophosphate (R11705, EC 2.5.1.140). Catalysed by N-(2-amino-2-carboxyethyl)-L-glutamate synthase: sbnA (N8J89_15295).
- 2-[(L-Alanin-3-ylcarbamoyl)methyl]-2-hydroxybutanedioate <=> 2-[(2-Aminoethylcarbamoyl)methyl]-2-hydroxybutanedioate. 2-[(L-Alanin-3-ylcarbamoyl)methyl]-2-hydroxybutanedioate <=> 2-[(2-Aminoethylcarbamoyl)methyl]-2-hydroxybutanedioate + CO2 (R12309, EC 4.1.1.117). Catalysed by 2-[(L-alanin-3-ylcarbamoyl)methyl]-2-hydroxybutanedioate decarboxylase: N8J89_30765.
- Thiamin monophosphate <=> Thiamine. Thiamin monophosphate + H2O <=> Thiamine + Orthophosphate (R02135, EC 3.1.3.100). Catalysed by ribosome biogenesis GTPase / thiamine phosphate phosphatase: rsgA (N8J89_04955).
- 2-trans,6-trans-Farnesal <=> Farnesoic acid. 2-trans,6-trans-Farnesal + NAD+ + H2O <=> Farnesoic acid + NADH + H+ (R08146, EC 1.2.1.3). Catalysed by aldehyde dehydrogenase (NAD+): N8J89_04220, N8J89_13260.
- (S)-Malate <=> Glyoxylate. (S)-Malate + CoA <=> Acetyl-CoA + H2O + Glyoxylate (R00472, EC 2.3.3.9). Catalysed by malate synthase: aceB (N8J89_38120).
- L-Threonine <=> 2-Oxobutanoate. L-Threonine <=> 2-Oxobutanoate + Ammonia (R00996, EC 4.3.1.19). Catalysed by threonine dehydratase: ilvA, N8J89_34585.
- (Gal)1 (GlcNAc)2 (S)1 <=> (Gal)1 (GlcNAc)1 (S)1. G13074 + H2O <=> G01391 + N-Acetyl-D-glucosamine (R07809, EC 3.2.1.52). Catalysed by hexosaminidase: N8J89_02475, N8J89_05760, N8J89_31695.
- (Gal)1 (GlcNAc)2 (S)2 <=> (Gal)1 (GlcNAc)1 (S)1. G13073 + H2O <=> G01391 + N-Acetyl-D-glucosamine 6-sulfate (R07810, EC 3.2.1.52). Catalysed by hexosaminidase: N8J89_02475, N8J89_05760, N8J89_31695.
- 7,8-Dihydroneopterin 3'-triphosphate <=> 6-Pyruvoyltetrahydropterin. 7,8-Dihydroneopterin 3'-triphosphate <=> 6-Pyruvoyltetrahydropterin + Triphosphate (R04286, EC 4.2.3.12). Catalysed by 6-pyruvoyltetrahydropterin/6-carboxytetrahydropterin synthase: queD.
- 6-Amino-6-deoxyfutalosine <=> Futalosine. 6-Amino-6-deoxyfutalosine + H2O <=> Futalosine + Ammonia (R10695, EC 3.5.4.40). Catalysed by aminodeoxyfutalosine deaminase: add (N8J89_10270).
- Very-long-chain acyl-CoA <=> Very-long-chain alpha-carboxyacyl-CoA. ATP + Very-long-chain acyl-CoA + HCO3- <=> ADP + Orthophosphate + Very-long-chain alpha-carboxyacyl-CoA (R13256, EC 6.4.1.-). Catalysed by acetyl-CoA/propionyl-CoA/long-chain acyl-CoA carboxylase, biotin carboxylase, biotin carboxyl carrier protein: N8J89_04410; propionyl-CoA/long-chain acyl-CoA carboxylase carboxyl transferase subunit: N8J89_04455; acyl-CoA carboxylase epsilon subunit: N8J89_04450.
- (2R)-O-Phospho-3-sulfolactate <=> (2R)-3-Sulfolactate. (2R)-O-Phospho-3-sulfolactate + H2O <=> (2R)-3-Sulfolactate + Orthophosphate (R05789, EC 3.1.3.71). Catalysed by 2-phosphosulfolactate phosphatase: N8J89_06825.
- (2R)-3-Sulfolactate <=> 3-Sulfopyruvate. (2R)-3-Sulfolactate + NAD+ <=> 3-Sulfopyruvate + NADH + H+ (R07136, EC 1.1.1.37). Catalysed by malate dehydrogenase: mdh.
- L-Aspartate 4-semialdehyde <=> L-2,4-Diaminobutanoate. L-Glutamate + L-Aspartate 4-semialdehyde <=> 2-Oxoglutarate + L-2,4-Diaminobutanoate (R06977, EC 2.6.1.76). Catalysed by diaminobutyrate-2-oxoglutarate transaminase: ectB (N8J89_15310), N8J89_30810, N8J89_32485.
- 3-Oxopropanoate <=> Acetyl-CoA. 3-Oxopropanoate + CoA + NAD+ <=> Acetyl-CoA + CO2 + NADH + H+ (R00705, EC 1.2.1.18, 1.2.1.27). Catalysed by malonate-semialdehyde dehydrogenase (acetylating) / methylmalonate-semialdehyde dehydrogenase: N8J89_27990, N8J89_30850, N8J89_40150.
- 3-Oxopropanoate <=> Acetyl-CoA. 3-Oxopropanoate + CoA + NADP+ <=> Acetyl-CoA + CO2 + NADPH + H+ (R00706, EC 1.2.1.18). Catalysed by malonate-semialdehyde dehydrogenase (acetylating) / methylmalonate-semialdehyde dehydrogenase: N8J89_27990, N8J89_30850, N8J89_40150.
- N-Acylsphingosine <=> Sphingosine. N-Acylsphingosine + H2O <=> Fatty acid + Sphingosine (R01494, EC 3.5.1.23). Catalysed by neutral ceramidase: N8J89_09930, N8J89_14945.
- 2-Hydroxy-5-carboxymethylmuconate semialdehyde <=> 5-Carboxymethyl-2-hydroxymuconate. 2-Hydroxy-5-carboxymethylmuconate semialdehyde + NAD+ + H2O <=> 5-Carboxymethyl-2-hydroxymuconate + NADH + H+ (R04418, EC 1.2.1.60). Catalysed by 5-carboxymethyl-2-hydroxymuconic-semialdehyde dehydrogenase: N8J89_15970.
- Cyclohexane-1-carboxylate <=> Cyclohexane-1-carbonyl-CoA. Cyclohexane-1-carboxylate + CoA + ATP <=> Cyclohexane-1-carbonyl-CoA + AMP + Diphosphate (R05620, EC 6.2.1.-). Catalysed by cyclohexanecarboxylate-CoA ligase: N8J89_10350.
- 2-Hydroxycyclohexane-1-carbonyl-CoA <=> 2-Oxocyclohexane-1-carbonyl-CoA. 2-Hydroxycyclohexane-1-carbonyl-CoA + NAD+ <=> 2-Oxocyclohexane-1-carbonyl-CoA + NADH + H+ (R05582, EC 1.1.1.-). Catalysed by 2-hydroxycyclohexanecarboxyl-CoA dehydrogenase: N8J89_13430.
- L-Ribulose 5-phosphate <=> D-Xylulose 5-phosphate (R05850, EC 5.1.3.4). Catalysed by L-ribulose-5-phosphate 4-epimerase: N8J89_16060.
- (GalNAc)2 (GlcA)1 (S)1 <=> DWA-2. G13043 + H2O <=> DWA-2 + N-Acetylgalactosamine (R07824, EC 3.2.1.35). Catalysed by hyaluronoglucosaminidase: N8J89_17140.
- dTDP-3-methyl-4-oxo-2,6-dideoxy-D-glucose <=> dTDP-3-methyl-4-oxo-2,6-dideoxy-L-allose (R08934, EC 5.1.3.-). Catalysed by 5-epimerase: N8J89_05085.
- dTDP-3-N,N-dimethylamino-2,3,6-trideoxy-4-keto-D-glucose <=> dTDP-3-N,N-dimethylamino-4-oxo-2,3,6-trideoxy-L-allose (R11046, EC 5.1.3.-). Catalysed by 5-epimerase: N8J89_05085.
- GTP <=> (8S)-3',8-Cyclo-7,8-dihydroguanosine 5'-triphosphate. GTP + S-Adenosyl-L-methionine + Reduced acceptor <=> (8S)-3',8-Cyclo-7,8-dihydroguanosine 5'-triphosphate + 5'-Deoxyadenosine + L-Methionine + Acceptor (R09394, EC 4.1.99.22). Catalysed by GTP 3',8-cyclase: moaA (N8J89_02620), moaA (N8J89_14685).
- (8S)-3',8-Cyclo-7,8-dihydroguanosine 5'-triphosphate <=> Precursor Z. (8S)-3',8-Cyclo-7,8-dihydroguanosine 5'-triphosphate + H2O <=> Precursor Z + Diphosphate (R11372, EC 4.6.1.17). Catalysed by cyclic pyranopterin monophosphate synthase: moaC (N8J89_02590).
- Adenylated molybdopterin <=> Molybdoenzyme molybdenum cofactor. Adenylated molybdopterin + Molybdate <=> Molybdoenzyme molybdenum cofactor + AMP + H2O (R09735, EC 2.10.1.1). Catalysed by molybdopterin molybdotransferase: N8J89_02425, N8J89_03375.
- 3-Aminopropanal <=> beta-Alanine. 3-Aminopropanal + NAD+ + H2O <=> beta-Alanine + NADH + H+ (R00904, EC 1.2.1.3). Catalysed by aldehyde dehydrogenase (NAD+): N8J89_04220, N8J89_13260.
- 8-Amino-7-(carboxyamino)nonanoate <=> Dethiobiotin. 8-Amino-7-(carboxyamino)nonanoate + ATP <=> Dethiobiotin + ADP + Orthophosphate (R12934, EC 6.3.3.3). Catalysed by dethiobiotin synthetase: bioD.
- D-Glucose 1-phosphate <=> CDP-glucose. CTP + D-Glucose 1-phosphate <=> Diphosphate + CDP-glucose (R00956, EC 2.7.7.33). Catalysed by glucose-1-phosphate cytidylyltransferase: N8J89_08505.
- UDP-N-acetyl-alpha-D-glucosamine <=> UDP-N-acetyl-2-amino-2-deoxy-D-glucuronate. UDP-N-acetyl-alpha-D-glucosamine + 2 NAD+ + H2O <=> UDP-N-acetyl-2-amino-2-deoxy-D-glucuronate + 2 NADH + 2 H+ (R00421, EC 1.1.1.136). Catalysed by UDP-N-acetyl-D-glucosamine dehydrogenase: N8J89_17820.
- S-Adenosyl-L-homocysteine <=> L-Homocysteine. S-Adenosyl-L-homocysteine + H2O <=> Adenosine + L-Homocysteine (R00192, EC 3.13.2.1). Catalysed by adenosylhomocysteinase: ahcY (N8J89_04850).
- 1D-myo-Inositol 3-phosphate <=> myo-Inositol. 1D-myo-Inositol 3-phosphate + H2O <=> myo-Inositol + Orthophosphate (R01187, EC 3.1.3.25). Catalysed by myo-inositol-1(or 4)-monophosphatase: N8J89_10700, N8J89_37680, N8J89_38905.
- L-Arginine <=> Agmatine. L-Arginine <=> Agmatine + CO2 (R00566, EC 4.1.1.19). Catalysed by arginine decarboxylase: N8J89_22610.
- N4-Acetylaminobutanal <=> 4-Acetamidobutanoate. N4-Acetylaminobutanal + NAD+ + H2O <=> 4-Acetamidobutanoate + NADH + H+ (R05050, EC 1.2.1.3). Catalysed by aldehyde dehydrogenase (NAD+): N8J89_04220, N8J89_13260.
- gamma-Glutamyl-gamma-aminobutyraldehyde <=> 4-(L-gamma-Glutamylamino)butanoate. gamma-Glutamyl-gamma-aminobutyraldehyde + NAD+ + H2O <=> 4-(L-gamma-Glutamylamino)butanoate + NADH + H+ (R07417, EC 1.2.1.99). Catalysed by 4-(gamma-glutamylamino)butanal dehydrogenase: N8J89_15975.
- gamma-Glutamyl-gamma-aminobutyraldehyde <=> 4-(L-gamma-Glutamylamino)butanoate. gamma-Glutamyl-gamma-aminobutyraldehyde + NADP+ + H2O <=> 4-(L-gamma-Glutamylamino)butanoate + NADPH + H+ (R07418, EC 1.2.1.99). Catalysed by 4-(gamma-glutamylamino)butanal dehydrogenase: N8J89_15975.
- 2-Oxo-2,3-dihydrofuran-5-acetate <=> 3-Oxoadipate. 2-Oxo-2,3-dihydrofuran-5-acetate + H2O <=> 3-Oxoadipate (R02991, EC 3.1.1.24). Catalysed by 3-oxoadipate enol-lactonase: pcaD (N8J89_22930), N8J89_25115.
- 1-Acyl-sn-glycerol 3-phosphate <=> Phosphatidate. Phosphatidate + CoA <=> 1-Acyl-sn-glycerol 3-phosphate + Acyl-CoA (R02241, EC 2.3.1.51). Catalysed by 1-acyl-sn-glycerol-3-phosphate acyltransferase: N8J89_06870, N8J89_09455, N8J89_12560.
- 1,2-Diacyl-sn-glycerol <=> Triacylglycerol. Triacylglycerol + CoA <=> 1,2-Diacyl-sn-glycerol + Acyl-CoA (R02251, EC 2.3.1.20). Catalysed by wax synthase / diacylglycerol O-acyltransferase: N8J89_04930.
- 2,7-Dihydroxy-5-methyl-1-naphthoate <=> 2-Hydroxy-7-methoxy-5-methyl-1-naphthoate. S-Adenosyl-L-methionine + 2,7-Dihydroxy-5-methyl-1-naphthoate <=> S-Adenosyl-L-homocysteine + 2-Hydroxy-7-methoxy-5-methyl-1-naphthoate (R10963, EC 2.1.1.303). Catalysed by 2,7-dihydroxy-5-methyl-1-naphthoate 7-O-methyltransferase: N8J89_23865, N8J89_31400.
- 3-Hydroxy-6,7,8-trimethoxy-2-naphthoate <=> 3-Hydroxy-7,8-dimethoxy-6-isopropoxy-2-naphthoate (R11389). Catalysed by radical SAM C-methyltransferase: N8J89_18570, N8J89_19815, N8J89_20340.
- dTDP-3-amino-3,4,6-trideoxy-D-glucose <=> dTDP-D-desosamine. dTDP-3-amino-3,4,6-trideoxy-D-glucose + 2 S-Adenosyl-L-methionine <=> dTDP-D-desosamine + 2 S-Adenosyl-L-homocysteine (R06427, EC 2.1.1.234). Catalysed by dTDP-3-amino-3,4,6-trideoxy-alpha-D-glucopyranose N,N-dimethyltransferase: N8J89_11380, N8J89_20375.
- cis-4-Hydroxy-D-proline <=> 1-Pyrroline-4-hydroxy-2-carboxylate. cis-4-Hydroxy-D-proline + Acceptor <=> 1-Pyrroline-4-hydroxy-2-carboxylate + Reduced acceptor (R11428, EC 1.5.99.-). Catalysed by D-hydroxyproline dehydrogenase subunit beta: N8J89_29300; D-hydroxyproline dehydrogenase subunit alpha: N8J89_29290.
- 1-Pyrroline-4-hydroxy-2-carboxylate <=> 2,5-Dioxopentanoate. 1-Pyrroline-4-hydroxy-2-carboxylate + H2O <=> 2,5-Dioxopentanoate + Ammonia (R02280, EC 3.5.4.22). Catalysed by 1-pyrroline-4-hydroxy-2-carboxylate deaminase: N8J89_29285.
- 2,5-Dioxopentanoate <=> 2-Oxoglutarate. 2,5-Dioxopentanoate + NADP+ + H2O <=> 2-Oxoglutarate + NADPH + H+ (R00264, EC 1.2.1.3). Catalysed by aldehyde dehydrogenase (NAD+): N8J89_04220, N8J89_13260.

This pathway is Metabolic pathways - Crossiella sp. CA-258035.
KEGG pathway cros01100
